Alanine and Aspartate Metabolism in Homo sapiens
Subsystem of iBM3063 (saranicolesousa/S4WC), a genome-scale metabolic model of Homo sapiens. It holds 6 reactions and 5 genes.
The model file names no subsystems; reactions are grouped by the subsystem or pathway that their identifiers have in BiGG, VMH, KEGG or MetaCyc, so a group may be only a fragment of its pathway.

- L-glutamate + oxaloacetate -> 2-oxoglutarate + L-aspartate in the mitochondrion. aspartate transaminase (EC 2.6.1.1), encoded by FTH1P16. PMID 1482685. Added from model Yeast8.4.2, from metaDraft
- 2-oxoglutarate + L-aspartate <-> L-glutamate + oxaloacetate in the peroxisome. aspartate transaminase (EC 2.6.1.1), encoded by NR5A1. PMID 9288922. Added from model Yeast8.4.2, from metaDraft
- H2O + 2-Oxoglutaramate <-> 2-oxoglutarate + ammonium in the cytosol. Monoamide of a dicarboxylic acid amidohydrolase (EC 3.5.1.3), encoded by IGLV@. added after new annotation (PR #142);Added from model Yeast8.4.2, from metaDraft
- 2-oxoglutarate + L-aspartate <-> L-glutamate + oxaloacetate in the cytosol. aspartate transaminase (EC 2.6.1.1), encoded by NR5A1. PMID 1859361. Added from model Yeast8.4.2, from metaDraft
- ATP + H2O + L-aspartate + L-glutamine -> AMP + diphosphate + H+ + L-asparagine + L-glutamate in the cytosol. asparagine synthase (glutamine-hydrolysing) (EC 6.3.5.4), encoded by CYB561. PMID 9881155. Added from model Yeast8.4.2, from metaDraft
- H2O + L-asparagine -> ammonium + L-aspartate in the cytosol. L-asparaginase (EC 3.5.1.1), encoded by GRK6. PMID 8026756. Added from model Yeast8.4.2, from metaDraft

Genes: CYB561, NR5A1, FTH1P16, GRK6, IGLV@